# 1-Acyl-sn-glycero-3-phosphoglycerol (N-C16:0) metabolism (SMP0678452)

Organism: Acinetobacter pittii ANC 4052
Category: Metabolite Pathway / Metabolic
Propagated by homology from SMP0653502

## Description
The metabolism of 1-Acyl-sn-glycero-3-phosphoethanolamine compounds represents a tightly coordinated sequence of biosynthetic and degradative processes that connect lipid metabolism with central carbon pathways such as glycolysis. The pathway typically begins with the formation of glycerol 3-phosphate, generated through the NADPH-dependent reduction of dihydroxyacetone phosphate (DHAP) by glycerol-3-phosphate dehydrogenase, linking the lipid pathway to glycolytic intermediates. This glycerol 3-phosphate then serves as a foundational scaffold for phospholipid biosynthesis. In the first acylation step, glycerol-3-phosphate acyltransferase transfers an acyl group from a corresponding acyl-CoA (such as lauroyl-, myristoyl-, or palmitoyl-CoA) to the sn-1 position, producing a lysophosphatidic acid (LysoPA) species. A second acyl chain, typically unsaturated, is added at the sn-2 position by 1-acylglycerol-3-phosphate O-acyltransferase, forming a fully acylated phosphatidic acid (PA). This PA is then activated by CDP-diglyceride synthetase using cytidine triphosphate (CTP) to yield CDP-diacylglycerol (CDP-DG), a key intermediate in the biosynthesis of phospholipids. Through the action of phosphatidylserine synthase, L-serine is incorporated to form phosphatidylserine (PS), which is subsequently decarboxylated by phosphatidylserine decarboxylase to produce phosphatidylethanolamine (PE). This PE can then undergo N-acylation of its ethanolamine headgroup, catalyzed by phospholipase A1, which transfers an additional acyl group (often saturated) from an acyl-CoA to form 1-Acyl-sn-glycero-3-phosphoethanolamine (N-acyl-PE). At this point, the N-acyl-PE molecule may function as a membrane-associated signaling or structural lipid. However, it can also be routed back into central metabolism. Glycerophosphoryl diester phosphodiesterase hydrolyzes the compound to yield 1-acyl-sn-glycerol 3-phosphate, ethanolamine, and a proton. The liberated ethanolamine is further catabolized by ethanolamine ammonia-lyase, which converts it into acetaldehyde and ammonia. Acetaldehyde is then oxidized by acetaldehyde dehydrogenase in the presence of NAD⁺ and Coenzyme A to form acetyl-CoA, a core metabolic intermediate that feeds directly into the TCA cycle or glycolysis via the acetyl-CoA.